One subsystem of Path2Models BMID000000141751, a genome-scale metabolic model of Propionibacterium acnes (strain SK137): 11 reactions and 21 genes.
The model assigns no subsystems; reactions are grouped by the KEGG pathway of their KEGG reaction, so a group may be only a fragment of its pathway. Arrows are two-way because the pipeline did not curate directions.

1. (S)-3-Hydroxybutanoyl-CoA hydro-lyase, EC 4.2.1.-, 4.2.1.116, 4.2.1.17, 4.2.1.55
   H2O + crotonoyl-CoA(4-) <-> (S)-3-hydroxybutanoyl-CoA(4-)  (intracellular)
   Genes: HMPREF0675_4955 or MetaCyc_GHRZ_1940_MONOMER

2. Succinate-semialdehyde:NAD+ oxidoreductase, EC 1.2.1.16, 1.2.1.24
   2 H(+) + NADH(2-) + succinate(2-) <-> 4-oxobutanoate + H2O + NAD(+)  (intracellular)
   Genes: HMPREF0675_3079

3. R03544, EC 1.1.1.-
   H(+) + NADH(2-) + butanal <-> butan-1-ol + NAD(+)  (intracellular)

4. R03545, EC 1.1.1.-
   H(+) + butanal + NADPH <-> butan-1-ol + NADP(+)  (intracellular)

5. Succinate-semialdehyde:NADP+ oxidoreductase, EC 1.2.1.16, 1.2.1.79
   2 H(+) + succinate(2-) + NADPH <-> 4-oxobutanoate + H2O + NADP(+)  (intracellular)
   Genes: HMPREF0675_3079 or MetaCyc_GHRZ_80_MONOMER

6. 4-aminobutanoate:2-oxoglutarate aminotransferase, EC 2.6.1.19
   4-oxobutanoate + L-glutamate <-> 4-aminobutanoate + 2-oxoglutarate  (intracellular)
   Genes: MetaCyc_GHRZ_1381_MONOMER

7. Succinate:ubiquinone oxidoreductase, EC 1.3.5.1
   succinate(2-) + Ubiquinone <-> Ubiquinol + fumarate(2-)  (intracellular)
   Genes: HMPREF0675_4007 or HMPREF0675_4008 or HMPREF0675_4009 or HMPREF0675_4490 or HMPREF0675_4491 or HMPREF0675_4492

8. Maleate cis-trans-isomerase, EC 5.2.1.1
   fumarate(2-) <-> maleate(2-)  (intracellular)

9. pyruvate:pyruvate acetaldehydetransferase (decarboxylating), EC 2.2.1.6, 4.1.3.18
   H(+) + 2 pyruvate <-> CO(2) + 2-acetyllactate  (intracellular)
   Genes: HMPREF0675_4421 or MetaCyc_GHRZ_1523_MONOMER

10. pyruvate:ferredoxin 2-oxidoreductase (CoA-acetylating), EC 1.2.7.-, 1.2.7.1
   H(+) + CO(2) + reduced ferredoxin + acetyl-CoA(4-) <-> CoA + oxidized ferredoxin + pyruvate  (intracellular)
   Genes: HMPREF0675_4049 or HMPREF0675_4290 or HMPREF0675_4774 or HMPREF0675_5143 or HMPREF0675_5144 or HMPREF0675_5145 or HMPREF0675_3202 or MetaCyc_GHRZ_200_MONOMER

11. Acetyl-CoA:formate C-acetyltransferase, EC 1.97.1.4, 2.3.1.54
   CoA + pyruvate <-> acetyl-CoA(4-) + formate  (intracellular)
   Genes: HMPREF0675_4049 or HMPREF0675_4290 or HMPREF0675_4774 or HMPREF0675_5143 or HMPREF0675_5144 or HMPREF0675_5145

Subsystem: Butanoate metabolism